AGORA2 Escherichia coli P0299917 4: Plant polysaccharide degradation
Organism: Escherichia coli P0299917 4
3 reactions and 1 gene.

1. a-galactosidase (melibiose), EC 3.2.1.22
   H2O + Melibiose => D-Galactose + D-glucose  (cytosol)
   Genes: ECP02999174_RS23520
   MetaNetX MNXR93706

2. a-galactosidase (stachyose), EC 3.2.1.22
   H2O + Stachyose <=> D-Galactose + Raffinose  (cytosol)
   Genes: ECP02999174_RS23520
   MetaNetX MNXR35877

3. Raffinose galactohydrolase, EC 3.2.1.22
   H2O + Raffinose => D-Galactose + Sucrose  (cytosol)
   Genes: ECP02999174_RS23520
   MetaNetX MNXR32322